Cardiolipin Biosynthesis CL(14:0/14:1(9Z)/14:1(11Z)/18:1(11Z)) (SMP0007614, PW008472)

Organism: Saccharomyces cerevisiae
Category: Metabolite Pathway / Metabolic

Description
The biosynthesis of cardiolipin (CL) begins in the endoplasmic reticulum. Glycerone phosphate interacts with an NADPH resulting in the release of NADP and glycerol 3-phosphate. Glycerol 3-phosphate reacts with glycerol-3-phosphate O-acyltransferase resulting in the release of 1-acyl-sn-glycerol 3-phosphate (lysophosphatidic acid or LysoPA). The resulting compound reacts with an acyl-CoA via lysophosphatidate acyltransferase, resulting in the release of a phosphatidic acid (PA or 1,2-diacyl-sn-glycerol 3-phosphate). Phosphatidic acid is transported to the mitochondrial outer membrane. Once in, it gets transported into the mitochondrial inner membrane. The phosphatidic acid reacts with cytidine triphosphate through a phosphatidate cytidyltransferase resulting in the release of a CDP-diacylglycerol (CDP-DG). The resulting compound reacts with a glycerol 3-phosphate through a CDP-diacylglycerol-glycerol-3-phosphate 3-phosphatidyltransferase resulting in the release of cytidine monophosphate and phosphatidylglycerophosphate (PGP). PGP reacts with phosphatidylglycerophosphatase GEP4 resulting in the release of phosphatidylglycerol (PG). PG reacts with a CDP-DG through a cardiolipin synthase resulting in the release of CL and cytidine monophosphate. Cardiolipin remodelling begins with the removal of an acyl chain to form 1-monolysocardiolipin (1-MLCL) via the lipase Cld1p. This is followed by the enzyme Taz1p transferring an acyl chain from a phospholipid (e.g. phosphatidylcholine) to reform cardiolipin.

Proteins
Glycerol-3-phosphate O-acyltransferase 2 (GPT2, P36148); Glycerol-3-phosphate O-acyltransferase 1 (SCT1, P32784); acyl-CoA:lyso-phospholipid acyltransferase (ALE1, Q08548); Probable 1-acyl-sn-glycerol-3-phosphate acyltransferase (SLC1, P33333); Lipase 4 (TGL4, P36165); Lysophosphatidic acid:oleoyl-CoA acyltransferase 1 (LOA1, Q06508); Lipase 5 (TGL5, Q12043); CDP-diacylglycerol--glycerol-3-phosphate 3-phosphatidyltransferase (PGS1, P25578); Phosphatidate cytidylyltransferase, mitochondrial (TAM41, P53230); Phosphatidylglycerophosphatase GEP4, mitochondrial (GEP4, P38812); Protein UPS1, mitochondrial (UPS1, Q05776); Mitochondrial distribution and morphology protein 34 (MDM34, P53083); Phosphatidate cytidylyltransferase (CDS1, P38221); Mitochondrial distribution and morphology protein 35 (MDM35, O60200); Maintenance of mitochondrial morphology protein 1 (MMM1, P41800); Mitochondrial distribution and morphology protein 10 (MDM10, P18409); Mitochondrial distribution and morphology protein 12 (MDM12, Q92328); Cardiolipin synthase (CMP-forming) (CRD1, Q07560); lipase Cldp1 (CENPK1137D_3078, N1P9W4); transacylase Taz1p (CENPK1137D_1833, N1NWI7)

Metabolites
(2E)-Hexadecenoyl-CoA; 1-MLCL(0:0/16:0/16:0/16:0); 1-palmitoylglycerol 3-phosphate; 2-MLCL(16:0/16:0/16:0/0:0); CDP-DG(14:0/14:1(9Z)); CDP-DG(14:1(11Z)/18:1(11Z)); CL(14:0/14:1(9Z)/14:1(11Z)/18:1(11Z)); Coenzyme A; Cytidine monophosphate; Cytidine triphosphate; Glycerol 3-phosphate; Glycerone phosphate; Hydrogen Ion; NADP; NADPH; PA(14:0/14:1(9Z)); PG(16:0/16:0); PGP(16:0/16:0); Palmityl-CoA; Phosphate; Pyrophosphate; Water

Reactions
1. Hydrogen Ion + Glycerone phosphate + NADPH => NADP + Glycerol 3-phosphate
2. (2E)-Hexadecenoyl-CoA + Glycerol 3-phosphate => Coenzyme A + 1-palmitoylglycerol 3-phosphate; catalysed by Glycerol-3-phosphate O-acyltransferase (GPT2, SCT1)
3. Palmityl-CoA + 1-palmitoylglycerol 3-phosphate => Coenzyme A + PA(14:0/14:1(9Z)); catalysed by oleoyl-CoA: lysophosphatidate acyltransferase (LOA1, ALE1, TGL4, SLC1, TGL5)
4. Transport: PA(14:0/14:1(9Z)) [Mitochondrial Outer Membrane] => PA(14:0/14:1(9Z)) [Inner Membrane]; transporter: Ups1/Mdm35p heterodimer (UPS1, MDM35)
5. Transport: PA(14:0/14:1(9Z)) [Endoplasmic Reticulum] => PA(14:0/14:1(9Z)) [Mitochondrial Outer Membrane]; transporter: ERMES COMPLEX (MMM1, MDM12, MDM10, MDM34)
6. PA(14:0/14:1(9Z)) + Cytidine triphosphate + Hydrogen Ion => CDP-DG(14:0/14:1(9Z)) + Pyrophosphate; catalysed by Phosphatidate cytidylyltransferase (CDS1, TAM41); EC 2.7.7.41
7. CDP-DG(14:0/14:1(9Z)) + Glycerol 3-phosphate => Cytidine monophosphate + PGP(16:0/16:0) + Hydrogen Ion; catalysed by CDP-diacylglycerol--glycerol-3-phosphate 3-phosphatidyltransferase (PGS1); EC 2.7.8.5
8. Water + PGP(16:0/16:0) => PG(16:0/16:0) + Phosphate; catalysed by Phosphatidylglycerophosphatase GEP4, mitochondrial (GEP4); EC 3.1.3.27
9. PG(16:0/16:0) + CDP-DG(14:1(11Z)/18:1(11Z)) => Cytidine monophosphate + Hydrogen Ion + CL(14:0/14:1(9Z)/14:1(11Z)/18:1(11Z)); catalysed by Cardiolipin synthase (CMP-forming) (CRD1); EC 2.7.8.41
10. CL(14:0/14:1(9Z)/14:1(11Z)/18:1(11Z)) => CL(14:0/14:1(9Z)/14:1(11Z)/18:1(11Z)) (the change is not specified)
11. CL(14:0/14:1(9Z)/14:1(11Z)/18:1(11Z)) => 1-MLCL(0:0/16:0/16:0/16:0); catalysed by lipase Cldp1 (CENPK1137D_3078)
12. 1-MLCL(0:0/16:0/16:0/16:0) => 2-MLCL(16:0/16:0/16:0/0:0)
13. 2-MLCL(16:0/16:0/16:0/0:0) => 2-MLCL(16:0/16:0/16:0/0:0) (the change is not specified)
14. 2-MLCL(16:0/16:0/16:0/0:0) => CL(14:0/14:1(9Z)/14:1(11Z)/18:1(11Z)); catalysed by transacylase Taz1p (CENPK1137D_1833)

References
PMID 8196651, PMID 7961476, PMID 15210723, PMID 7476212, PMID 8789261, PMID 9169874, PMID 11544256, PMID 8196765, PMID 24374639, PMID 7608137, PMID 1332308, PMID 8972579, PMID 8203164